Path2Models BMID000000141469: Benzoxazinoid biosynthesis
Organism: Streptococcus mutans serotype c (strain ATCC 700610 / UA159)
1 reaction and 3 genes.
The model assigns no subsystems; reactions are grouped by the KEGG pathway of their KEGG reaction, so a group may be only a fragment of its pathway. Arrows are two-way because the pipeline did not curate directions.

1. (1S,2R)-1-C-(indol-3-yl)glycerol 3-phosphate D-glyceraldehyde-3-phosphate-lyase, EC 4.1.2.8, 4.2.1.20
   indole + D-glyceraldehyde 3-phosphate <=> (1S,2R)-1-C-(indol-3-yl)glycerol 3-phosphate(2-)  (intracellular)
   Genes: SMU_538 or MetaCyc_GC7Z_530_MONOMER or MetaCyc_GC7Z_531_MONOMER